Cholesterol metabolism in Streptococcus pneumoniae GA04375
Subsystem of AGORA2 Streptococcus pneumoniae GA04375, a genome-scale metabolic model of Streptococcus pneumoniae GA04375, version 2.01. It holds 3 reactions and 2 genes.

1. Dimethylallyltranstransferase, EC 2.5.1.1
   Dimethylallyl diphosphate + Isopentenyl diphosphate → Geranyl diphosphate + Diphosphate  (cytosol)
   Genes: SPAR5_RS08650 and unknown genes

2. Geranyltranstransferase, EC 2.5.1.10
   Geranyl diphosphate + Isopentenyl diphosphate → Farnesyl diphosphate + Diphosphate  (cytosol)
   Genes: SPAR5_RS08650 and unknown genes

3. Farnesyltranstransferase (Trans, Trans, Cis-Geranylgeranyl Diphosphate-Generating), EC 2.5.1.-
   Farnesyl diphosphate + Isopentenyl diphosphate → Diphosphate + trans,trans,cis-Geranylgeranyl diphosphate  (cytosol)
   Genes: SPAR5_RS04460

Genes: SPAR5_RS08650, SPAR5_RS04460